One carbon pool by folate in Clostridium botulinum CDC_1436
Subsystem of 1408283.5 (emmamglass/PATHGENN), a genome-scale metabolic model of Clostridium botulinum CDC_1436. It holds 17 reactions and 16 genes.
The model file names no subsystems; reactions are grouped by the subsystem or pathway that their identifiers have in BiGG, VMH, KEGG or MetaCyc, so a group may be only a fragment of its pathway.
Identifiers like cbi:CLJ_B2837 are KEGG genes, often of other species, which seem to stand in for this genome's matching genes.

reaction | equation | compartment | EC | gene rule | PMID
5-Formyltetrahydrofolate Cyclo-Ligase | 5-Formyltetrahydrofolate + ATP -> ADP + Phosphate + 5-10-Methenyltetrahydrofolate | cytosol | 6.3.3.2 | cbi:CLJ_B2837 or rum:CK1_06990 | -
N2-Formyl-N1-(5-phospho-D-ribosyl)glycinamide formyltransferase | N-Formyl-GAR + 2 H+ + Tetrahydrofolate <-> 5-10-Methenyltetrahydrofolate + GAR + H2O | cytosol | 2.1.2.2 | cbi:CLJ_B3129 | -
Methenyltetrahydrofolate Cyclohydrolase | H+ + 10-Formyltetrahydrofolate <-> H2O + 5-10-Methenyltetrahydrofolate | cytosol | 3.5.4.9 | cbi:CLJ_B1213 or pbk:Back11_04660 | -
Methylenetetrahydrofolate Dehydrogenase (Nadp+) | NADPH + 5-10-Methenyltetrahydrofolate <-> NADP + 5-10-Methylenetetrahydrofolate | cytosol | 1.5.1.5 | cbi:CLJ_B1213 or pbk:Back11_04660 | -
5-Methyltetrahydrofolate:Nad+ Oxidoreductase | 5-10-Methylenetetrahydrofolate + NADH + H+ <-> 5-Methyltetrahydrofolate + NAD | cytosol | 1.5.1.20 | bbar:RHAL1_02630 or cbi:CLJ_B1732 | -
5,10-methylenetetrahydrofolate reductase (FADH)-(NADP) | NADPH + H+ + 5-10-Methylenetetrahydrofolate <-> NADP + 5-Methyltetrahydrofolate | cytosol | 1.5.1.20 | bbar:RHAL1_02630 or cbi:CLJ_B1732 | -
5-Formiminotetrahydrofolate ammonia-lyase (cyclizing) | 5-Formiminotetrahydrofolate + 2 H+ <-> NH3 + 5-10-Methenyltetrahydrofolate | cytosol | 4.3.1.4 | ttr:Tter_0694 | -
5-Formyltetrahydrofolate:L-glutamate N-formiminotransferase | L-Glutamate + 5-Formyltetrahydrofolate -> N-Formyl-L-glutamate + H+ + Tetrahydrofolate | cytosol | 2.1.2.5 | ttr:Tter_0694 | -
10-Formyltetrahydrofolate:L-methionyl-tRNA N-formyltransferase | 10-Formyltetrahydrofolate + L-Methionyl-tRNA <-> N-Formylmethionyl-tRNA + H+ + Tetrahydrofolate | cytosol | 2.1.2.9 | cbi:CLJ_B2739 or tmr:Tmar_0918 or thef:E1B22_08265 or srb:P148_SR1C001G0826 | -
Formate--Tetrahydrofolate Ligase | ATP + Formate + Tetrahydrofolate <-> ADP + Phosphate + 10-Formyltetrahydrofolate | cytosol | 6.3.4.3 | cbi:CLJ_B3847 | -
5,6,7,8-Tetrahydrofolate:Nadp+ Oxidoreductase | Folate + 2 NADPH + 2 H+ <-> 2 NADP + Tetrahydrofolate | cytosol | 1.5.1.3 | tmm:Tmari_1650 or magq:MGMAQ_1565 | -
5,6,7,8-tetrahydrofolate:NADP+ oxidoreductase | NADP + Tetrahydrofolate <-> NADPH + H+ + Dihydrofolate | cytosol | 1.5.1.3 | tmm:Tmari_1650 or magq:MGMAQ_1565 | -
Dihydrofolate:NAD+ oxidoreductase | NAD + Dihydrofolate <-> NADH + H+ + Folate | cytosol | 1.5.1.3 | tmm:Tmari_1650 or magq:MGMAQ_1565 | -
5,6,7,8-Tetrahydrofolate:NAD+ oxidoreductase | 2 NAD + Tetrahydrofolate <-> 2 NADH + 2 H+ + Folate | cytosol | 1.5.1.3 | tmm:Tmari_1650 or magq:MGMAQ_1565 | -
Dihydrofolate:NADP+ oxidoreductase | NADP + Dihydrofolate <-> NADPH + H+ + Folate | cytosol | 1.5.1.3 | tmm:Tmari_1650 or magq:MGMAQ_1565 | -
5,6,7,8-Tetrahydrofolate:NAD+ oxidoreductase | NADH + H+ + Dihydrofolate <-> NAD + Tetrahydrofolate | cytosol | 1.5.1.3 | tmm:Tmari_1650 or magq:MGMAQ_1565 | -
RXN-6321 | H+ + 5-Formyltetrahydrofolate -> H2O + 5-10-Methenyltetrahydrofolate | cytosol | 2.1.2.10 | cbi:CLJ_B0768 | -